Glycolysis / Gluconeogenesis in Synechococcus elongatus PCC 7942 = FACHB-805
Subsystem of iJB785 (SophiaSantos/DesignOptimizationMicrobialCommunities), a genome-scale metabolic model of Synechococcus elongatus PCC 7942 = FACHB-805. It holds 17 reactions and 23 genes.
The model file names no subsystems; reactions are grouped by the subsystem or pathway that their identifiers have in BiGG, VMH, KEGG or MetaCyc, so a group may be only a fragment of its pathway.

1. Glycogen phosphorylase, EC 2.4.1.1
   Orthophosphate + 1,4-alpha-D-glucan → D-Glucose 1-phosphate + Amylose  (cytosol)
   Genes: Synpcc7942_0244

2. Glucose-1-phosphate adenylyltransferase, EC 2.7.7.27
   H+ + ATP + D-Glucose 1-phosphate → Diphosphate + ADP-glucose  (cytosol)
   Genes: Synpcc7942_0603

3. Hexokinase (D-glucose:ATP), EC 2.7.1.1, 2.7.1.2
   D-Glucose + ATP → D-Glucose 6-phosphate + H+ + ADP  (cytosol)
   Genes: Synpcc7942_0221

4. Glucose-6-phosphate isomerase, EC 5.3.1.9
   D-Glucose 6-phosphate ⇌ D-Fructose 6-phosphate  (cytosol)
   Genes: Synpcc7942_2029

5. Phosphofructokinase, EC 2.7.1.11
   D-Fructose 6-phosphate + ATP → H+ + D-Fructose 1,6-bisphosphate + ADP  (cytosol)
   Genes: Synpcc7942_0592

6. Fructose-bisphosphatase, EC 3.1.3.11
   H2O + D-Fructose 1,6-bisphosphate → D-Fructose 6-phosphate + Orthophosphate  (cytosol)
   Genes: Synpcc7942_0505 or Synpcc7942_2335

7. Fructose-bisphosphate aldolase, EC 4.1.2.13
   D-Fructose 1,6-bisphosphate ⇌ D-Glyceraldehyde 3-phosphate + Glycerone phosphate  (cytosol)
   Genes: Synpcc7942_1443

8. Triose-phosphate isomerase, EC 5.3.1.1
   Glycerone phosphate ⇌ D-Glyceraldehyde 3-phosphate  (cytosol)
   Genes: Synpcc7942_1261

9. Glyceraldehyde-3-phosphate dehydrogenase, EC 1.2.1.12, 1.2.1.59
   NAD+ + D-Glyceraldehyde 3-phosphate + Orthophosphate → H+ + 3-Phospho-D-glyceroyl phosphate + NADH  (cytosol)
   Genes: Synpcc7942_0245 or Synpcc7942_1939

10. Glyceraldehyde-3-phosphate dehydrogenase (NAD(P)+) (phosphorylating), EC 1.2.1.13, 1.2.1.59
   H+ + NADPH + 3-Phospho-D-glyceroyl phosphate → NADP+ + D-Glyceraldehyde 3-phosphate + Orthophosphate  (cytosol)
   Genes: Synpcc7942_1742

11. Phosphoglycerate kinase, EC 2.7.2.3
   3-Phospho-D-glycerate + ATP ⇌ 3-Phospho-D-glyceroyl phosphate + ADP  (cytosol)
   Genes: Synpcc7942_1116

12. Alcohol dehydrogenase (glycerol/NADPH utilizing)
   NADP+ + D-Glyceraldehyde + H2O ⇌ 2 H+ + NADPH + D-Glycerate  (cytosol)
   Genes: Synpcc7942_0489

13. Phosphoglycerate mutase, EC 5.4.2.1, 5.4.2.11, 5.4.2.12
   2-Phospho-D-glycerate ⇌ 3-Phospho-D-glycerate  (cytosol)
   Genes: Synpcc7942_0469 or Synpcc7942_2078

14. Enolase, EC 4.2.1.11
   2-Phospho-D-glycerate ⇌ H2O + Phosphoenolpyruvate  (cytosol)
   Genes: Synpcc7942_0639

15. Pyruvate kinase, EC 2.7.1.40
   H+ + Phosphoenolpyruvate + ADP → Pyruvate + ATP  (cytosol)
   Genes: Synpcc7942_0098

16. Phosphoenolpyruvate synthase, EC 2.7.9.2
   Pyruvate + ATP + H2O → AMP + 2 H+ + Phosphoenolpyruvate + Orthophosphate  (cytosol)
   Genes: Synpcc7942_0781

17. Pyruvate dehydrogenase, EC 1.2.1, 1.2.1.51, 1.2.4.1
   NAD+ + CoA + Pyruvate → NADH + CO2 + Acetyl-CoA  (cytosol)
   Genes: Synpcc7942_0143 and Synpcc7942_1068 and Synpcc7942_1198 and Synpcc7942_1944

Genes: Synpcc7942_0781, Synpcc7942_0603, Synpcc7942_0505, Synpcc7942_2335, Synpcc7942_1443, Synpcc7942_0245, Synpcc7942_1939, Synpcc7942_0098, Synpcc7942_1742, Synpcc7942_0244, Synpcc7942_0221, Synpcc7942_0489, Synpcc7942_0592, Synpcc7942_1261, Synpcc7942_0469, Synpcc7942_2078, Synpcc7942_1116, Synpcc7942_2029, Synpcc7942_0143, Synpcc7942_1068, Synpcc7942_1198, Synpcc7942_1944, Synpcc7942_0639